A KEGG organism pathway
Organism: Brucella suis ZW046 (Prokaryotes > Bacteria > Alphaproteobacteria > Brucella)
The steps and any description are KEGG's general ones. This genome's genes are matched to them by orthology.

Reaction sequence 1
1) 3-Methyl-2-oxobutanoic acid + Acetyl-CoA => alpha-Isopropylmalate. alpha-Isopropylmalate + CoA <=> Acetyl-CoA + 3-Methyl-2-oxobutanoic acid + H2O (R01213, EC 2.3.3.13). Catalysed by 2-isopropylmalate synthase: IY72_03160, IY72_07425.
2) alpha-Isopropylmalate <=> (2R,3S)-3-Isopropylmalate. alpha-Isopropylmalate <=> 2-Isopropylmaleate + H2O (R03968, EC 4.2.1.33). Catalysed by 3-isopropylmalate/(R)-2-methylmalate dehydratase large subunit: IY72_09090; 3-isopropylmalate/(R)-2-methylmalate dehydratase small subunit: IY72_15350. Then: (2R,3S)-3-Isopropylmalate <=> 2-Isopropylmaleate + H2O (R04001, EC 4.2.1.33). Catalysed by 3-isopropylmalate/(R)-2-methylmalate dehydratase large subunit: IY72_09090; 3-isopropylmalate/(R)-2-methylmalate dehydratase small subunit: IY72_15350.
3) (2R,3S)-3-Isopropylmalate => 4-Methyl-2-oxopentanoate. (2R,3S)-3-Isopropylmalate + NAD+ <=> (2S)-2-Isopropyl-3-oxosuccinate + NADH + H+ (R04426, EC 1.1.1.85). Catalysed by 3-isopropylmalate dehydrogenase: IY72_15390. Then: 4-Methyl-2-oxopentanoate + CO2 <=> (2S)-2-Isopropyl-3-oxosuccinate (R01652). Non-enzymatic.

Reaction sequence 2 (genes listed for only part of it)
1) Pyruvate => (S)-2-Acetolactate. (S)-2-Acetolactate + CO2 <=> 2 Pyruvate (R00226, EC 2.2.1.6). Catalysed by acetolactate synthase I/II/III large subunit: IY72_15675, IY72_06600; acetolactate synthase I/III small subunit: IY72_06595.
2) (S)-2-Acetolactate <=> 3-Hydroxy-3-methyl-2-oxobutanoic acid (R05071, EC 1.1.1.86). Catalysed by ketol-acid reductoisomerase: IY72_06550.
3) 3-Hydroxy-3-methyl-2-oxobutanoic acid <=> (R)-2,3-Dihydroxy-3-methylbutanoate. (R)-2,3-Dihydroxy-3-methylbutanoate + NADP+ <=> 3-Hydroxy-3-methyl-2-oxobutanoic acid + NADPH + H+ (R04440, EC 1.1.1.86). Catalysed by ketol-acid reductoisomerase: IY72_06550.
* Alternative to steps 2-3: (S)-2-Acetolactate => (R)-2,3-Dihydroxy-3-methylbutanoate. (R)-2,3-Dihydroxy-3-methylbutanoate + NADP+ <=> (S)-2-Acetolactate + NADPH + H+ (R04439, EC 1.1.1.86). Catalysed by ketol-acid reductoisomerase: IY72_06550.
4) (R)-2,3-Dihydroxy-3-methylbutanoate => 3-Methyl-2-oxobutanoic acid. (R)-2,3-Dihydroxy-3-methylbutanoate <=> 3-Methyl-2-oxobutanoic acid + H2O (R04441, EC 4.2.1.9). Catalysed by dihydroxy-acid dehydratase: IY72_00350.
5) 3-Methyl-2-oxobutanoic acid => L-Valine. Reaction R01214. No gene is listed for this step.
6) New starting compound: 2-Oxobutanoate => (S)-2-Aceto-2-hydroxybutanoate. Pyruvate + 2-Oxobutanoate <=> (S)-2-Aceto-2-hydroxybutanoate + CO2 (R08648, EC 2.2.1.6). Catalysed by acetolactate synthase I/II/III large subunit: IY72_15675, IY72_06600; acetolactate synthase I/III small subunit: IY72_06595.
7) (S)-2-Aceto-2-hydroxybutanoate <=> (R)-3-Hydroxy-3-methyl-2-oxopentanoate (R05069, EC 1.1.1.86). Catalysed by ketol-acid reductoisomerase: IY72_06550.
8) (R)-3-Hydroxy-3-methyl-2-oxopentanoate <=> (R)-2,3-Dihydroxy-3-methylpentanoate. (R)-2,3-Dihydroxy-3-methylpentanoate + NADP+ <=> (R)-3-Hydroxy-3-methyl-2-oxopentanoate + NADPH + H+ (R05068, EC 1.1.1.86). Catalysed by ketol-acid reductoisomerase: IY72_06550.
9) (R)-2,3-Dihydroxy-3-methylpentanoate => (S)-3-Methyl-2-oxopentanoic acid. (R)-2,3-Dihydroxy-3-methylpentanoate <=> (S)-3-Methyl-2-oxopentanoic acid + H2O (R05070, EC 4.2.1.9). Catalysed by dihydroxy-acid dehydratase: IY72_00350.
10) (S)-3-Methyl-2-oxopentanoic acid => L-Isoleucine. Reaction R02199. No gene is listed for this step.

Reaction sequence 3 (genes listed for only part of it)
1) Pyruvate => (R)-2-Methylmalate. Reaction R07399. No gene is listed for this step.
2) (R)-2-Methylmalate => 2-Methylmaleate. (R)-2-Methylmalate <=> 2-Methylmaleate + H2O (R03896, EC 4.2.1.35). Catalysed by 3-isopropylmalate/(R)-2-methylmalate dehydratase large subunit: IY72_09090; 3-isopropylmalate/(R)-2-methylmalate dehydratase small subunit: IY72_15350.
3) 2-Methylmaleate => D-erythro-3-Methylmalate. 2-Methylmaleate + H2O <=> D-erythro-3-Methylmalate (R03898, EC 4.2.1.35). Catalysed by 3-isopropylmalate/(R)-2-methylmalate dehydratase large subunit: IY72_09090; 3-isopropylmalate/(R)-2-methylmalate dehydratase small subunit: IY72_15350.
4) D-erythro-3-Methylmalate => 2-Oxobutanoate. 2-Oxobutanoate + CO2 + NADH + H+ <=> D-erythro-3-Methylmalate + NAD+ (R00994, EC 1.1.1.85). Catalysed by 3-isopropylmalate dehydrogenase: IY72_15390.

Further reactions
* L-Threonine => 2-Oxobutanoate. L-Threonine <=> 2-Oxobutanoate + Ammonia (R00996, EC 4.3.1.19). Catalysed by threonine dehydratase: IY72_04955.

The pathway described above: Valine, leucine and isoleucine biosynthesis - Brucella suis ZW046
KEGG pathway bsg00290
Class: Metabolism > Amino acid metabolism

Modules complete in this genome
* Leucine biosynthesis, 2-oxoisovalerate => 2-oxoisocaproate (M00432)
